One subsystem of 2014_09_17_model (marichards/methanococcus), a genome-scale metabolic model of an organism or community that the file does not name: 4 reactions and 2 genes.
The model file names no subsystems; reactions are grouped by the subsystem or pathway that their identifiers have in BiGG, VMH, KEGG or MetaCyc, so a group may be only a fragment of its pathway.

- TTP + Glucose-1-phosphate => PPi + dTDPglucose in the cytosol. dTTP:alpha-D-glucose-1-phosphate thymidylyltransferase (EC 2.7.7.24), encoded by mmp1076.
- dTDPglucose => H2O + dTDP-4-oxo-6-deoxy-D-glucose in the cytosol. dTDPglucose 4,6-hydro-lyase (EC 4.2.1.46), encoded by mmp1090.
- dTDP-4-oxo-6-deoxy-D-glucose => dTDP-4-oxo-L-rhamnose in the cytosol. dTDP-4-dehydro-6-deoxy-D-glucose 3,5-epimerase (EC 5.1.3.13), encoded by unknown gene.
- H + NADPH + dTDP-4-oxo-L-rhamnose => NADP + dTDP-rhamnose in the cytosol. dTDP-6-deoxy-L-mannose:NADP+ 4-oxidoreductase (EC 1.1.1.133), encoded by unknown gene.

Subsystem: Streptomycin biosynthesis